A KEGG organism pathway
Organism: Enterobacter cloacae ECNIH2 (Prokaryotes > Bacteria > Enterobacteria > Enterobacter)
Genes are placed on KEGG's reference pathway by orthology. The organism may not use every step.

[Interactions and regulation (reference wiring, genes placed by orthology)]
- ECNIH2_19720 [qseC] activates ECNIH2_19715 [qseB], ECNIH2_07210 [kdpE] and ECNIH2_17040 [glrR] by phosphorylation.
- ECNIH2_17040 [glrR] indirectly represses expression of ECNIH2_00930 [fusR].
- ECNIH2_19715 [qseB] induces expression of ECNIH2_13655 [flhD] and ECNIH2_13650 [flhC].
- ECNIH2_19715 [qseB] represses expression of ECNIH2_00930 [fusR].
- ECNIH2_17050 [glrK] activates ECNIH2_17040 [glrR] by phosphorylation.
- ECNIH2_17830 [luxS] is linked to R-THMF (relation type not given).
- R-THMF is linked to ECNIH2_20290 [lsrR] (relation type not given).
- ECNIH2_20290 [lsrR] represses expression of ECNIH2_20285 [lsrA], ECNIH2_20270 [lsrB], ECNIH2_20280 [lsrC], ECNIH2_20275 [lsrD], ECNIH2_20265 [lsrF], ECNIH2_20260 [lsrG], ECNIH2_20295 [lsrK] and ECNIH2_20290 [lsrR].
- ECNIH2_12405 [rpfF] is linked to ECNIH2_12400 [gmr] via cis-2-Dodecenoic acid.
- ECNIH2_12400 [gmr] acts indirectly on ECNIH2_24095 [bapA].
- ECNIH2_21565 [crp] induces expression of ECNIH2_02165 [zur].

[Genes]
- ECNIH2_17830: S-ribosylhomocysteinase [K07173; EC 4.4.1.21]
- hfq (ECNIH2_03045): RNA-binding protein Hfq [K03666]
- ECNIH2_12595: hypothetical protein [K01657; EC 4.1.3.27]
- ECNIH2_17410: phospho-2-dehydro-3-deoxyheptonate aldolase [K01626; EC 2.5.1.54]
- ECNIH2_09865: phospho-2-dehydro-3-deoxyheptonate aldolase [K01626; EC 2.5.1.54]
- ECNIH2_07440: phospho-2-dehydro-3-deoxyheptonate aldolase [K01626; EC 2.5.1.54]
- ECNIH2_10560: PhzF family phenazine biosynthesis protein [K06998; EC 5.3.3.17]
- ECNIH2_19720: sensor protein QseC [K07645; EC 2.7.13.3]
- ECNIH2_19715: transcriptional regulator [K07666]
- ECNIH2_17050: histidine kinase [K07711; EC 2.7.13.3]
- ECNIH2_17040: response regulator GlrR [K07715]
- ECNIH2_13655: transcriptional regulator [K02403]
- ECNIH2_13650: transcriptional regulator [K02402]
- ECNIH2_07210: transcriptional regulator [K07667]
- ECNIH2_00930: fimbrial protein [K20264]
- ECNIH2_14125: LuxR family transcriptional regulator [K07782]
- ECNIH2_20270: autoinducer 2-binding protein lsrB [K10555]
- ECNIH2_20280: ABC transporter permease [K10556]
- ECNIH2_20275: autoinducer 2 import system permease LsrD [K10557]
- ECNIH2_20285: ABC transporter ATP-binding protein [K10558]
- ECNIH2_20295: autoinducer kinase [K11216; EC 2.7.1.189]
- ECNIH2_20290: transcriptional regulator LsrR [K11531]
- ECNIH2_20265: autoinducer 2 aldolase [K08321; EC 2.3.1.245]
- ECNIH2_20260: autoinducer-2 (AI-2) modifying protein LsrG [K11530; EC 5.3.1.32]
- ECNIH2_00410: conjugal transfer protein TrbB [K20527; EC 7.4.2.8]
- ECNIH2_00405: conjugal transfer protein TrbC [K20528]
- ECNIH2_00400: conjugal transfer protein TrbD [K20529]
- ECNIH2_00395: conjugal transfer protein TrbE [K20530; EC 7.4.2.8]
- ECNIH2_00390: conjugal transfer protein TrbJ [K20266]
- ECNIH2_00380: conjugal transfer protein TrbL [K07344]
- ECNIH2_00375: conjugal transfer protein TrbF [K20531]
- ECNIH2_00370: conjugal transfer protein TrbG [K20532]
- ECNIH2_26850: conjugal transfer protein TrbI [K20533]
- ECNIH2_00365: conjugal transfer protein TrbI [K20533]
- ECNIH2_21930: leucine ABC transporter substrate-binding protein [K01999]
- ECNIH2_21945: leucine ABC transporter substrate-binding protein [K01999]
- ECNIH2_13755: amino acid ABC transporter substrate-binding protein [K01999]
- ECNIH2_21925: branched-chain amino acid transporter permease subunit LivH [K01997]
- ECNIH2_13760: branched-chain amino acid transporter permease subunit LivH [K01997]
- livM (ECNIH2_21920): leucine/isoleucine/valine transporter permease subunit [K01998]
- ECNIH2_13765: branched-chain amino acid ABC transporter permease [K01998]
- livG (ECNIH2_21915): leucine/isoleucine/valine transporter ATP-binding subunit [K01995]
- ECNIH2_13770: ABC transporter [K01995]
- livF (ECNIH2_21910): leucine/isoleucine/valine transporter ATP-binding subunit [K01996]
- ECNIH2_13775: ABC transporter ATP-binding protein [K01996]
- rcsA (ECNIH2_14690): capsule biosynthesis protein CapA [K07781]
- ECNIH2_12405: enoyl-CoA hydratase [K13816]
- ECNIH2_12400: RNase II stability modulator [K14051; EC 3.1.4.52]
- ECNIH2_24095: hypothetical protein [K20276]
- ECNIH2_13205: long-chain fatty acid--CoA ligase [K01897; EC 6.2.1.3]
- ECNIH2_21565: Crp/Fnr family transcriptional regulator [K10914]
- ECNIH2_02165: zinc uptake transcriptional repressor [K09823]
- ribA (ECNIH2_12450): GTP cyclohydrolase [K01497; EC 3.5.4.25]
- ribD (ECNIH2_05735): 5-amino-6-(5-phosphoribosylamino)uracil reductase [K11752; EC 3.5.4.26, 1.1.1.193]
- ECNIH2_12060: membrane protein [K09936]
- ECNIH2_11035: membrane protein [K09936]
- ECNIH2_11040: hypothetical protein [K09936]
- ECNIH2_00735: multidrug transporter [K18139]
- ECNIH2_11080: transporter [K18139]
- ECNIH2_08690: peptide ABC transporter substrate-binding protein [K15580]
- ECNIH2_12715: peptide ABC transporter substrate-binding protein [K15580]
- ECNIH2_12220: peptide ABC transporter substrate-binding protein [K15580]
- oppB (ECNIH2_12710): oligopeptide transporter permease [K15581]
- ECNIH2_12705: peptide ABC transporter permease [K15582]
- oppD (ECNIH2_12700): oligopeptide transporter ATP-binding component [K15583]
- ECNIH2_12695: peptide ABC transporter ATP-binding protein [K10823]
- ECNIH2_05255: ABC transporter substrate-binding protein [K02035]
- ECNIH2_15300: ABC transporter substrate-binding protein [K02035]
- ECNIH2_11755: peptide ABC transporter substrate-binding protein [K02035]
- ECNIH2_06560: ABC transporter substrate-binding protein [K02035]
- ECNIH2_05260: peptide ABC transporter [K02033]
- ECNIH2_15295: ABC transporter permease [K02033]
- ECNIH2_11760: peptide ABC transporter permease [K02033]
- ECNIH2_06555: peptide ABC transporter permease [K02033]
- ECNIH2_05265: diguanylate cyclase [K02034]
- ECNIH2_11765: D-ala-D-ala transporter subunit [K02034]
- ECNIH2_06550: peptide ABC transporter permease [K02034]
- ECNIH2_11770: peptide ABC transporter substrate-binding protein [K02031]
- ECNIH2_06545: peptide ABC transporter ATP-binding protein [K02031]
- dppD (ECNIH2_05245): peptide ABC transporter ATP-binding protein [K02031]
- ECNIH2_15285: peptide ABC transporter ATP-binding protein [K02031]
- ECNIH2_05250: peptide ABC transporter ATPase [K02032]
- ECNIH2_11775: peptide ABC transporter ATP-binding protein [K02032]
- ECNIH2_15280: peptide ABC transporter ATP-binding protein [K02032]
- ECNIH2_06540: peptide ABC transporter ATP-binding protein [K02032]
- ECNIH2_00200: membrane protein insertase [K03217]
- secE (ECNIH2_01845): preprotein translocase subunit SecE [K03073]
- secG (ECNIH2_20665): preprotein translocase subunit SecG [K03075]
- secY (ECNIH2_21300): preprotein translocase subunit SecY [K03076]
- yajC (ECNIH2_05695): preprotein translocase subunit YajC [K03210]
- secA (ECNIH2_04625): preprotein translocase subunit SecA [K03070; EC 7.4.2.8]
- ECNIH2_21970: cell division protein FtsY [K03110]
- ECNIH2_01400: preprotein translocase subunit SecB [K03071]
- ECNIH2_17465: signal recognition particle [K03106; EC 3.6.5.4]

Name of this pathway: Quorum sensing - Enterobacter cloacae ECNIH2
KEGG pathway ecle02024
Class: Cellular Processes > Cellular community - prokaryotes
